295405.11 (emmamglass/PATHGENN): Polyketide sugar unit biosynthesis
Organism: Bacteroides fragilis YCH46
4 reactions and 4 genes.
The model file names no subsystems; reactions are grouped by the subsystem or pathway that their identifiers have in BiGG, VMH, KEGG or MetaCyc, so a group may be only a fragment of its pathway.
Gene identifiers with a prefix, such as esh:C1N69_14925, appear to be sequence matches in KEGG and can belong to other species.

1. dTDP-4-amino-4,6-dideoxy-D-glucose:2-oxoglutarate aminotransferase (rxn01999_c), EC 2.6.1.33
   dTDP-4-amino-4,6-dideoxy-D-glucose + 2-Oxoglutarate <=> L-Glutamate + dTDP-4-oxo-6-deoxy-D-glucose  (cytosol)
   Genes: esh:C1N69_14925 or sen:SACE_0716

2. rxn04290 (rxn04290_c), EC 4.2.1.-
   dTDP-4-oxo-6-deoxy-D-glucose => dTDP 1-ester with (6R)-5,6-dihydro-4-hydroxy-6-methyl-5-oxo-2H-pyran + H2O  (cytosol)
   Genes: bfr:BF0809

3. rxn06929 (rxn06929_c), EC 4.2.1.-, 4.2.1.159
   dTDP-4-oxo-6-deoxy-D-glucose => H2O + dTDP-3,4-dioxo-2,6-dideoxy-D-glucose  (cytosol)
   Genes: bfr:BF0809

4. dTDP-4-oxo-2,6-dideoxy-D-glucose:NADP+ 3-oxidoreductase (rxn14275_c), EC 1.1.1.-
   dTDP-3,4-dioxo-2,6-dideoxy-D-glucose + NADPH + H+ <=> dTDP-4-oxo-2,6-dideoxy-D-glucose + NADP  (cytosol)
   Genes: bfr:BF0810